Pyrimidine metabolism - Enterococcus faecalis Symbioflor 1
KEGG pathway efs00240
Organism: Enterococcus faecalis Symbioflor 1 (Prokaryotes > Bacteria > Bacilli > Enterococcus)
The steps and any description are KEGG's general ones. This genome's genes are matched to them by orthology.
Class: Metabolism > Nucleotide metabolism

Pyrimidine deoxyribonucleotide biosynthesis, UDP => dTTP (module M00938, complete in this genome)
(1) UDP => dUDP. dUDP + Thioredoxin disulfide + H2O <=> Thioredoxin + UDP (R02018, EC 1.17.4.1). Catalysed by ribonucleoside-diphosphate reductase alpha chain: nrdE (EFS1_0351); ribonucleoside-diphosphate reductase beta chain: nrdF (EFS1_0350).
(2) dUDP <=> dUTP. ATP + dUDP <=> ADP + dUTP (R02331, EC 2.7.4.6). Catalysed by nucleoside-diphosphate kinase: EFS1_0864.
(3) dUTP => dUMP. dUTP + H2O <=> dUMP + Diphosphate (R02100, EC 3.6.1.23). Catalysed by dUTP diphosphatase: dut (EFS1_0040).
(4) dUMP => dTMP. dUMP + 5,10-Methylenetetrahydrofolate <=> Dihydrofolate + dTMP (R02101, EC 2.1.1.45). Catalysed by thymidylate synthase: thyA (EFS1_1332).
(5) dTMP => dTDP. ATP + dTMP <=> ADP + dTDP (R02094, EC 2.7.4.9). Catalysed by dTMP kinase: tmk (EFS1_2228).
(6) dTDP <=> dTTP. ATP + dTDP <=> ADP + dTTP (R02093, EC 2.7.4.6). Catalysed by nucleoside-diphosphate kinase: EFS1_0864.

Pyrimidine ribonucleotide biosynthesis, UMP => UDP/UTP,CDP/CTP (module M00052, complete in this genome)
(1) UMP <=> UDP. ATP + UMP <=> ADP + UDP (R00158, EC 2.7.4.22). Catalysed by uridylate kinase: pyrH (EFS1_1925).
(2) UDP <=> UTP. ATP + UDP <=> ADP + UTP (R00156, EC 2.7.4.6). Catalysed by nucleoside-diphosphate kinase: EFS1_0864.
(3) UTP => CTP. ATP + UTP + Ammonia <=> ADP + Orthophosphate + CTP (R00571, EC 6.3.4.2). Catalysed by CTP synthase: pyrG (EFS1_0974). Alternatively: ATP + UTP + L-Glutamine + H2O <=> ADP + Orthophosphate + CTP + L-Glutamate (R00573, EC 6.3.4.2). Catalysed by CTP synthase: pyrG.
(4) CTP <=> CDP. ATP + CDP <=> ADP + CTP (R00570, EC 2.7.4.6). Catalysed by nucleoside-diphosphate kinase: EFS1_0864.

Deoxyribonucleotide biosynthesis, ADP/GDP/CDP/UDP => dATP/dGTP/dCTP/dUTP (module M00053, complete in this genome)
(1) ADP => dADP. dADP + Thioredoxin disulfide + H2O <=> Thioredoxin + ADP (R02017, EC 1.17.4.1). Catalysed by ribonucleoside-diphosphate reductase alpha chain: nrdE; ribonucleoside-diphosphate reductase beta chain: nrdF.
(2) dADP => dATP. ATP + dADP <=> ADP + dATP (R01137, EC 2.7.4.6). Catalysed by nucleoside-diphosphate kinase: EFS1_0864.
(3) New starting compound: GDP => dGDP. dGDP + Thioredoxin disulfide + H2O <=> GDP + Thioredoxin (R02019, EC 1.17.4.1). Catalysed by ribonucleoside-diphosphate reductase alpha chain: nrdE; ribonucleoside-diphosphate reductase beta chain: nrdF.
(4) dGDP => dGTP. ATP + dGDP <=> ADP + dGTP (R01857, EC 2.7.4.6). Catalysed by nucleoside-diphosphate kinase: EFS1_0864.
(5) New starting compound: CDP => dCDP. dCDP + Thioredoxin disulfide + H2O <=> Thioredoxin + CDP (R02024, EC 1.17.4.1). Catalysed by ribonucleoside-diphosphate reductase alpha chain: nrdE; ribonucleoside-diphosphate reductase beta chain: nrdF.
(6) dCDP <=> dCTP. ATP + dCDP <=> ADP + dCTP (R02326, EC 2.7.4.6). Catalysed by nucleoside-diphosphate kinase: EFS1_0864.
(7) New starting compound: UDP => dUDP. Reaction R02018 (nrdE, nrdF), as in step 1 of module M00938.
(8) dUDP <=> dUTP. Reaction R02331 (EFS1_0864), as in step 2 of module M00938.

De novo pyrimidine biosynthesis, glutamine (+ PRPP) => UMP (module M00051, partly present)
(1) L-Glutamine => Carbamoyl phosphate. 2 ATP + L-Glutamine + HCO3- + H2O <=> 2 ADP + Orthophosphate + L-Glutamate + Carbamoyl phosphate (R00575, EC 6.3.5.5). Catalysed by carbamoyl-phosphate synthase large subunit: carB (EFS1_1471); carbamoyl-phosphate synthase small subunit: carA (EFS1_1472).
(2) Carbamoyl phosphate => N-Carbamoyl-L-aspartate. Carbamoyl phosphate + L-Aspartate <=> Orthophosphate + N-Carbamoyl-L-aspartate (R01397, EC 2.1.3.2). Catalysed by aspartate carbamoyltransferase catalytic subunit: pyrB (EFS1_1474).
(3) N-Carbamoyl-L-aspartate <=> (S)-Dihydroorotate. (S)-Dihydroorotate + H2O <=> N-Carbamoyl-L-aspartate (R01993, EC 3.5.2.3). Catalysed by dihydroorotase: EFS1_0665, pyrC (EFS1_1473).
(4) (S)-Dihydroorotate <=> Orotate. (S)-Dihydroorotate + Fumarate <=> Orotate + Succinate (R01867, EC 1.3.98.1). Catalysed by dihydroorotate dehydrogenase (fumarate): pyrD-1 (EFS1_0226). Alternatively: (S)-Dihydroorotate + NAD+ <=> Orotate + H+ + NADH (R01869, EC 1.3.1.14). Catalysed by dihydroorotate dehydrogenase electron transfer subunit: pyrK (EFS1_1470); dihydroorotate dehydrogenase (NAD+) catalytic subunit: pyrD-2 (EFS1_1469).
(5) Orotate + 5-Phospho-alpha-D-ribose 1-diphosphate <=> Orotidine 5'-phosphate. Orotidine 5'-phosphate + Diphosphate <=> Orotate + 5-Phospho-alpha-D-ribose 1-diphosphate (R01870, EC 2.4.2.10). Catalysed by orotate phosphoribosyltransferase: pyrE (EFS1_1467).
(6) Orotidine 5'-phosphate => UMP. Orotidine 5'-phosphate <=> UMP + CO2 (R00965, EC 4.1.1.23). Catalysed by orotidine-5'-phosphate decarboxylase: pyrF (EFS1_1468).

Further reactions
- 5,6-Dihydrouracil <=> 3-Ureidopropionate. 5,6-Dihydrouracil + H2O <=> 3-Ureidopropionate (R02269, EC 3.5.2.2). Catalysed by dihydropyrimidinase: dht (EFS1_2058).
- (R)-5,6-Dihydrothymine <=> (R)-3-Ureidoisobutyrate. (R)-5,6-Dihydrothymine + H2O <=> (R)-3-Ureidoisobutyrate (R03055, EC 3.5.2.2). Catalysed by dihydropyrimidinase: dht.
- Uracil => UMP. UMP + Diphosphate <=> Uracil + 5-Phospho-alpha-D-ribose 1-diphosphate (R00966, EC 2.4.2.9). Catalysed by uracil phosphoribosyltransferase: upp (EFS1_2029); pyrimidine operon attenuation protein / uracil phosphoribosyltransferase: pyrR (EFS1_1476).
- Uridine => UMP. ATP + Uridine <=> ADP + UMP (R00964, EC 2.7.1.48). Catalysed by uridine kinase: udk (EFS1_0653).
- Uridine => UMP. UTP + Uridine <=> UDP + UMP (R00967). Catalysed by uridine kinase: udk.
- Uridine => UMP. GTP + Uridine <=> GDP + UMP (R00968, EC 2.7.1.48). Catalysed by uridine kinase: udk.
- Uridine => UMP. ITP + Uridine <=> IDP + UMP (R00970). Catalysed by uridine kinase: udk.
- Uridine <=> Uracil. Uridine + Orthophosphate <=> Uracil + alpha-D-Ribose 1-phosphate (R01876, EC 2.4.2.2). Catalysed by pyrimidine-nucleoside phosphorylase: pdp (EFS1_0121).
- Uridine => UMP. dGTP + Uridine <=> dGDP + UMP (R01880). Catalysed by uridine kinase: udk.
- Uridine => UMP. dTTP + Uridine <=> dTDP + UMP (R02097). Catalysed by uridine kinase: udk.
- Uridine => UMP. dCTP + Uridine <=> dCDP + UMP (R02327). Catalysed by uridine kinase: udk.
- Uridine => UMP. dUTP + Uridine <=> dUDP + UMP (R02332). Catalysed by uridine kinase: udk.
- dUMP => dUDP. ATP + dUMP <=> ADP + dUDP (R02098, EC 2.7.4.9). Catalysed by dTMP kinase: tmk.
- Deoxyuridine => dUMP. ATP + Deoxyuridine <=> ADP + dUMP (R02099, EC 2.7.1.21). Catalysed by thymidine kinase: tdk (EFS1_2034).
- Deoxyuridine <=> Uracil. Deoxyuridine + Orthophosphate <=> Uracil + 2-Deoxy-D-ribose 1-phosphate (R02484, EC 2.4.2.2). Catalysed by pyrimidine-nucleoside phosphorylase: pdp.
- Thymidine => dTMP. ATP + Thymidine <=> ADP + dTMP (R01567, EC 2.7.1.21). Catalysed by thymidine kinase: tdk.
- Thymidine <=> Thymine + 2-Deoxy-D-ribose 1-phosphate. Thymidine + Orthophosphate <=> Thymine + 2-Deoxy-D-ribose 1-phosphate (R01570, EC 2.4.2.2). Catalysed by pyrimidine-nucleoside phosphorylase: pdp.
- dTTP => dTMP. dTTP + H2O <=> dTMP + Diphosphate (R11323, EC 3.6.1.-). Catalysed by nucleoside triphosphate pyrophosphatase: EFS1_2589.
- UTP => UMP. UTP + H2O <=> UMP + Diphosphate (R00662, EC 3.6.1.-). Catalysed by nucleoside triphosphate pyrophosphatase: EFS1_2589.
- UTP => dUTP. UTP + Formate <=> dUTP + CO2 + H2O (R11635, EC 1.1.98.6). Catalysed by ribonucleoside-triphosphate reductase (formate): nrdD (EFS1_2218).
- CTP => CMP. CTP + H2O <=> CMP + Diphosphate (R00515, EC 3.6.1.-). Catalysed by nucleoside triphosphate pyrophosphatase: EFS1_2589.
- Cytosine => Uracil. Cytosine + H2O <=> Uracil + Ammonia (R00974, EC 3.5.4.1). Catalysed by cytosine/creatinine deaminase: EFS1_0273.
- Cytosine <=> Cytidine. Cytidine + Orthophosphate <=> Cytosine + alpha-D-Ribose 1-phosphate (R02296, EC 2.4.2.2). Catalysed by pyrimidine-nucleoside phosphorylase: pdp.
- Cytidine => CMP. ATP + Cytidine <=> ADP + CMP (R00513, EC 2.7.1.48). Catalysed by uridine kinase: udk.
- Cytidine => CMP. UTP + Cytidine <=> UDP + CMP (R00516). Catalysed by uridine kinase: udk.
- CMP <=> CDP. ATP + CMP <=> ADP + CDP (R00512, EC 2.7.4.25). Catalysed by CMP/dCMP kinase: cmk (EFS1_1304).
- dCMP => dUMP. dCMP + H2O <=> dUMP + Ammonia (R01663, EC 3.5.4.12). Catalysed by dCMP deaminase: EFS1_1973.
- dCMP <=> dCDP. ATP + dCMP <=> ADP + dCDP (R01665, EC 2.7.4.25). Catalysed by CMP/dCMP kinase: cmk.
- 2'-Deoxy-5-hydroxymethylcytidine-5'-diphosphate => 2'-Deoxy-5-hydroxymethylcytidine-5'-triphosphate. 2'-Deoxy-5-hydroxymethylcytidine-5'-diphosphate + ATP <=> 2'-Deoxy-5-hydroxymethylcytidine-5'-triphosphate + ADP (R00139, EC 2.7.4.6). Catalysed by nucleoside-diphosphate kinase: EFS1_0864.
- Deoxycytidine => Deoxyuridine. Deoxycytidine + H2O <=> Deoxyuridine + Ammonia (R02485, EC 3.5.4.5). Catalysed by cytidine deaminase: cdd (EFS1_0123), EFS1_0514.
- Cytidine => CMP. GTP + Cytidine <=> GDP + CMP (R00517, EC 2.7.1.48). Catalysed by uridine kinase: udk.
- Cytidine => CMP. dATP + Cytidine <=> dADP + CMP (R01548). Catalysed by uridine kinase: udk.
- Cytidine => Uridine. Cytidine + H2O <=> Uridine + Ammonia (R01878, EC 3.5.4.5). Catalysed by cytidine deaminase: cdd, EFS1_0514.
- Cytidine => CMP. dGTP + Cytidine <=> dGDP + CMP (R02091). Catalysed by uridine kinase: udk.
- Cytidine => CMP. dCTP + Cytidine <=> dCDP + CMP (R02371). Catalysed by uridine kinase: udk.
- Cytidine => CMP. dUTP + Cytidine <=> dUDP + CMP (R02372). Catalysed by uridine kinase: udk.
- CTP => dCTP. CTP + Formate <=> dCTP + CO2 + H2O (R11636, EC 1.1.98.6). Catalysed by ribonucleoside-triphosphate reductase (formate): nrdD.
- 5-Methylcytosine => Thymine. 5-Methylcytosine + H2O <=> Thymine + Ammonia (R01411, EC 3.5.4.1). Catalysed by cytosine/creatinine deaminase: EFS1_0273.
- 2',3'-Cyclic UMP => 3'-UMP. 2',3'-Cyclic UMP + H2O <=> 3'-UMP (R03538, EC 3.1.4.16). Catalysed by 2',3'-cyclic-nucleotide 2'-phosphodiesterase / 3'-nucleotidase: cpdC (EFS1_2308); 2',3'-cyclic-nucleotide 2'-phosphodiesterase: EFS1_2593.
- 3'-UMP => Uridine. 3'-UMP + H2O <=> Uridine + Orthophosphate (R01877, EC 3.1.3.6). Catalysed by 2',3'-cyclic-nucleotide 2'-phosphodiesterase / 3'-nucleotidase: cpdC.
- 2',3'-Cyclic CMP => 3'-CMP. 2',3'-Cyclic CMP + H2O <=> 3'-CMP (R03929, EC 3.1.4.16). Catalysed by 2',3'-cyclic-nucleotide 2'-phosphodiesterase / 3'-nucleotidase: cpdC; 2',3'-cyclic-nucleotide 2'-phosphodiesterase: EFS1_2593.
- 3'-CMP => Cytidine. 3'-CMP + H2O <=> Cytidine + Orthophosphate (R02370, EC 3.1.3.6). Catalysed by 2',3'-cyclic-nucleotide 2'-phosphodiesterase / 3'-nucleotidase: cpdC.

Modules complete in this genome
- Pyrimidine ribonucleotide biosynthesis, UMP => UDP/UTP,CDP/CTP (M00052)
- Deoxyribonucleotide biosynthesis, ADP/GDP/CDP/UDP => dATP/dGTP/dCTP/dUTP (M00053)
- Pyrimidine deoxyribonucleotide biosynthesis, UDP => dTTP (M00938)
